B_longum_subsp_infantis (cdanielmachado/carveme_paper): Transport
Organism: an organism or community that the file does not name
88 reactions and 61 genes.
The model file names no subsystems; reactions are grouped by the subsystem or pathway that their identifiers have in BiGG, VMH, KEGG or MetaCyc, so a group may be only a fragment of its pathway.

reaction | equation | compartment | EC | gene rule | PMID
2 Phosphoglycolate transport inout via proton symport | H+ [extracellular space] + 2-Phosphoglycolate [extracellular space] <-> 2-Phosphoglycolate [cytosol] + H+ [cytosol] | several | - | - | -
4-hydroxy-L-threonine transport | 4-Hydroxy-L-threonine [extracellular space] <-> 4-Hydroxy-L-threonine [periplasm] | several | - | - | -
L arabinitol transport via passive diffusion | L Arabinitol [extracellular space] <-> L Arabinitol [cytosol] | several | - | - | -
Agmatine/putrescine antiporter (periplasm) | Putrescine [cytosol] + Agmatine [periplasm] <-> Agmatine [cytosol] + Putrescine [periplasm] | several | - | BAJ70087_1 | -
L-alanine transport via ABC system | ATP [cytosol] + H2O [cytosol] + L-Alanine [extracellular space] -> ADP [cytosol] + L-Alanine [cytosol] + H+ [cytosol] + Phosphate [cytosol] | several | - | BAJ68174_1 and BAJ68175_1 and BAJ68176_1 and BAJ68177_1 and BAJ68178_1 | -
L-arabinose transport via ABC system | ATP [cytosol] + H2O [cytosol] + L-Arabinose [extracellular space] -> ADP [cytosol] + L-Arabinose [cytosol] + H+ [cytosol] + Phosphate [cytosol] | several | 3.6.3.17 | BAJ68063_1 or (BAJ69668_1 and BAJ69829_1 and BAJ70010_1) | -
L-arabinose transport via proton symport | L-Arabinose [extracellular space] + H+ [extracellular space] <-> L-Arabinose [cytosol] + H+ [cytosol] | several | - | BAJ68034_1 | -
L aspartate reversible transport via proton symport | L-Aspartate [extracellular space] + H+ [extracellular space] <-> L-Aspartate [cytosol] + H+ [cytosol] | several | - | BAJ70115_1 | -
Calcium efflux  via ABC system | ATP [cytosol] + Calcium [cytosol] + H2O [cytosol] -> ADP [cytosol] + H+ [cytosol] + Phosphate [cytosol] + Calcium [extracellular space] | several | 3.6.3, 3.6.3.8 | BAJ70117_1 | -
Cadmium transport out via ABC system | ATP [cytosol] + Cadmium [cytosol] + H2O [cytosol] -> ADP [cytosol] + H+ [cytosol] + Phosphate [cytosol] + Cadmium [extracellular space] | several | 3.6.3.46 | BAJ67698_1 | -
Cadminum transport out via antiport | Cadmium [cytosol] + H+ [extracellular space] + Potassium [extracellular space] -> H+ [cytosol] + Potassium [cytosol] + Cadmium [extracellular space] | several | - | BAJ68450_1 | -
Oligo-cellulose (6) transport via ABC system | ATP [cytosol] + H2O [cytosol] + Cellulose (n=6 repeating units) [extracellular space] -> ADP [cytosol] + H+ [cytosol] + Phosphate [cytosol] + Cellulose (n=6 repeating units) [cytosol] | several | - | - | -
Choline transport via ABC system | ATP [cytosol] + H2O [cytosol] + Choline [extracellular space] -> ADP [cytosol] + Choline [cytosol] + H+ [cytosol] + Phosphate [cytosol] | several | - | BAJ67615_1 and BAJ69270_1 | -
Citrate transport via acetate antiport | Acetate [cytosol] + Citrate [extracellular space] -> Citrate [cytosol] + Acetate [extracellular space] | several | - | - | -
Cobalt transport via ABC system | ATP [cytosol] + H2O [cytosol] + Co2+ [extracellular space] -> ADP [cytosol] + Co2+ [cytosol] + H+ [cytosol] + Phosphate [cytosol] | several | - | BAJ69531_1 and BAJ69532_1 | -
D-alanine transport via proton symport | D-Alanine [extracellular space] + H+ [extracellular space] <-> D-Alanine [cytosol] + H+ [cytosol] | several | - | BAJ70084_1 | -
Dodecanoate transport via proton symport | Dodecanoate (n-C12:0) [periplasm] + H+ [periplasm] -> Dodecanoate (n-C12:0) [cytosol] + H+ [cytosol] | several | - | - | -
Dextrin transport in via proton symport | H+ [extracellular space] + Dextrin [extracellular space] -> H+ [cytosol] + Dextrin [cytosol] | several | - | - | -
Dipeptide transport via ABC system  cgly | ATP [cytosol] + H2O [cytosol] + Cys-Gly [extracellular space] -> ADP [cytosol] + Cys-Gly [cytosol] + H+ [cytosol] + Phosphate [cytosol] | several | - | BAJ68247_1 and BAJ68529_1 and BAJ68530_1 and BAJ68531_1 | -
D-serine transport via proton symport | H+ [extracellular space] + D-Serine [extracellular space] <-> H+ [cytosol] + D-Serine [cytosol] | several | - | BAJ70084_1 | -
DTMP transport inout via proton symport | DTMP [extracellular space] + H+ [extracellular space] <-> DTMP [cytosol] + H+ [cytosol] | several | - | - | -
Iron (II) transport via ABC system | ATP [cytosol] + H2O [cytosol] + Fe2+ [extracellular space] -> ADP [cytosol] + Fe2+ [cytosol] + H+ [cytosol] + Phosphate [cytosol] | several | - | BAJ69950_1 or (BAJ68370_1 and BAJ70081_1) | -
Iron (III) transport via ABC system | ATP [cytosol] + H2O [cytosol] + Fe3+ [extracellular space] -> ADP [cytosol] + Fe3+ [cytosol] + H+ [cytosol] + Phosphate [cytosol] | several | 3.6.3.30 | BAJ68370_1 and BAJ70081_1 | -
Folate transport via proton simport | H+ [extracellular space] + Folate [extracellular space] <-> H+ [cytosol] + Folate [cytosol] | several | - | - | -
D-fructose transport in via proton symport (periplasm) | D-Fructose [periplasm] + H+ [periplasm] -> D-Fructose [cytosol] + H+ [cytosol] | several | - | BAJ70048_1 | -
D galactose transport in via proton symport | D-Galactose [extracellular space] + H+ [extracellular space] -> D-Galactose [cytosol] + H+ [cytosol] | several | - | BAJ67946_1 or BAJ68034_1 | -
D-glucosamine transport via PEP:Pyr PTS | Phosphoenolpyruvate [cytosol] + D-Glucosamine [extracellular space] -> D-Glucosamine 6-phosphate [cytosol] + Pyruvate [cytosol] | several | - | - | -
D-glucose transport via ABC system | ATP [cytosol] + H2O [cytosol] + D-Glucose [extracellular space] -> ADP [cytosol] + D-Glucose [cytosol] + H+ [cytosol] + Phosphate [cytosol] | several | 3.6.3.17 | BAJ68061_1 and BAJ69830_1 and BAJ70124_1 | -
L-glutamine transport via ABC system | ATP [cytosol] + H2O [cytosol] + L-Glutamine [extracellular space] -> ADP [cytosol] + L-Glutamine [cytosol] + H+ [cytosol] + Phosphate [cytosol] | several | 3.6.3.21 | (BAJ68366_1 and BAJ68367_1 and BAJ69673_1) or (BAJ68348_1 and BAJ68349_1 and BAJ68350_1 and BAJ68351_1) | -
L-glutamate transport via ABC system | ATP [cytosol] + H2O [cytosol] + L-Glutamate [extracellular space] -> ADP [cytosol] + L-Glutamate [cytosol] + H+ [cytosol] + Phosphate [cytosol] | several | 3.6.3.21 | BAJ69606_1 and BAJ69673_1 | -
L glutamate transport via proton symport  reversible | L-Glutamate [extracellular space] + H+ [extracellular space] <-> L-Glutamate [cytosol] + H+ [cytosol] | several | - | BAJ70115_1 | -
Glucan transport via ATP transporter | ATP [cytosol] + H2O [cytosol] + Beta-1,3/1,4-glucan (Barley, n=6, Glc beta1->3,4 Glc) [extracellular space] -> ADP [cytosol] + H+ [cytosol] + Phosphate [cytosol] + Beta-1,3/1,4-glucan (Barley, n=6, Glc beta1->3,4 Glc) [cytosol] | several | - | - | -
Glucan transport via ATP transporter | ATP [cytosol] + H2O [cytosol] + Beta-1,3/1,4-glucan (Barley, n=4, Glc beta1->3,4 Glc) [extracellular space] -> ADP [cytosol] + H+ [cytosol] + Phosphate [cytosol] + Beta-1,3/1,4-glucan (Barley, n=4, Glc beta1->3,4 Glc) [cytosol] | several | - | - | -
Na+/glutamate symport | L-Glutamate [extracellular space] + Sodium [extracellular space] -> L-Glutamate [cytosol] + Sodium [cytosol] | several | - | BAJ70115_1 | -
Glycine betaine transport via ABC system | ATP [cytosol] + H2O [cytosol] + Glycine betaine [extracellular space] -> ADP [cytosol] + Glycine betaine [cytosol] + H+ [cytosol] + Phosphate [cytosol] | several | - | BAJ67615_1 and BAJ69270_1 | -
Glycine betaine transport via proton symport, reversible | Glycine betaine [extracellular space] + H+ [extracellular space] <-> Glycine betaine [cytosol] + H+ [cytosol] | several | - | - | -
Sn-Glycerol 3-phosphate transport via ABC system | ATP [cytosol] + H2O [cytosol] + Glycerol 3-phosphate [extracellular space] -> ADP [cytosol] + Glycerol 3-phosphate [cytosol] + H+ [cytosol] + Phosphate [cytosol] | several | 3.6.3.20 | (BAJ70016_1 and BAJ70018_1 and BAJ70026_1) or (BAJ67977_1 and BAJ70010_1 and BAJ70017_1 and BAJ70124_1) | -
L histidine reversible transport via proton symport | H+ [extracellular space] + L-Histidine [extracellular space] <-> H+ [cytosol] + L-Histidine [cytosol] | several | - | BAJ69056_1 or BAJ70087_1 | -
Ydroxyphenylacetate transport in via proton symporter | H+ [extracellular space] + 4-Hydroxyphenylacetate [extracellular space] <-> H+ [cytosol] + 4-Hydroxyphenylacetate [cytosol] | several | - | - | -
L-isoleucine transport via ABC system | ATP [cytosol] + H2O [cytosol] + L-Isoleucine [extracellular space] -> ADP [cytosol] + H+ [cytosol] + L-Isoleucine [cytosol] + Phosphate [cytosol] | several | - | BAJ68174_1 and BAJ68175_1 and BAJ68176_1 and BAJ68177_1 and BAJ68178_1 | -
L isoleucine reversible transport via proton symport | H+ [extracellular space] + L-Isoleucine [extracellular space] <-> H+ [cytosol] + L-Isoleucine [cytosol] | several | - | BAJ68706_1 | -
Inositol transport in via proton symport | H+ [extracellular space] + Myo-Inositol [extracellular space] <-> H+ [cytosol] + Myo-Inositol [cytosol] | several | - | - | -
L-leucine transport via ABC system | ATP [cytosol] + H2O [cytosol] + L-Leucine [extracellular space] -> ADP [cytosol] + H+ [cytosol] + L-Leucine [cytosol] + Phosphate [cytosol] | several | - | BAJ68174_1 and BAJ68175_1 and BAJ68176_1 and BAJ68177_1 and BAJ68178_1 | -
L leucine reversible transport via proton symport | H+ [extracellular space] + L-Leucine [extracellular space] <-> H+ [cytosol] + L-Leucine [cytosol] | several | - | BAJ68706_1 | -
Laminoribiose transport via ABC-transporter | ATP [cytosol] + H2O [cytosol] + Laminaribiose [extracellular space] -> ADP [cytosol] + H+ [cytosol] + Phosphate [cytosol] + Laminaribiose [cytosol] | several | - | - | -
Maltose transport via ABC system | ATP [cytosol] + H2O [cytosol] + Maltose [extracellular space] -> ADP [cytosol] + H+ [cytosol] + Maltose [cytosol] + Phosphate [cytosol] | several | 3.6.3.19 | BAJ68061_1 and BAJ69830_1 and BAJ70124_1 | -
MALTHPabc | ATP [cytosol] + H2O [cytosol] + Maltoheptaose [extracellular space] -> ADP [cytosol] + H+ [cytosol] + Maltoheptaose [cytosol] + Phosphate [cytosol] | several | - | BAJ68061_1 and BAJ69830_1 and BAJ70124_1 | -
Maltohexaose transport via ABC system | ATP [cytosol] + H2O [cytosol] + Maltohexaose [extracellular space] -> ADP [cytosol] + H+ [cytosol] + Maltohexaose [cytosol] + Phosphate [cytosol] | several | - | - | -
MAN1P transport inout via proton symport | H+ [extracellular space] + D-Mannose 1-phosphate [extracellular space] <-> H+ [cytosol] + D-Mannose 1-phosphate [cytosol] | several | - | - | -
MAN6P transport inout via proton symport | H+ [extracellular space] + D-Mannose 6-phosphate [extracellular space] <-> H+ [cytosol] + D-Mannose 6-phosphate [cytosol] | several | - | - | -
L-methionine transport via ABC system | ATP [cytosol] + H2O [cytosol] + L-Methionine [extracellular space] -> ADP [cytosol] + H+ [cytosol] + L-Methionine [cytosol] + Phosphate [cytosol] | several | - | BAJ69360_1 and BAJ69361_1 and BAJ69362_1 | -
Magnesium transport via ABC system | ATP [cytosol] + H2O [cytosol] + Magnesium [extracellular space] -> ADP [cytosol] + H+ [cytosol] + Magnesium [cytosol] + Phosphate [cytosol] | several | 3.6.3.2 | BAJ68618_1 | -
Manganese transport in via proton symport | H+ [extracellular space] + Mn2+ [extracellular space] -> H+ [cytosol] + Mn2+ [cytosol] | several | - | BAJ68046_1 | -
Sodium proton antiporter (H:NA is 2) | Sodium [cytosol] + 2 H+ [extracellular space] -> 2 H+ [cytosol] + Sodium [extracellular space] | several | - | BAJ69346_1 | -
Nickel transport via ABC system | ATP [cytosol] + H2O [cytosol] + Nickel [extracellular space] -> ADP [cytosol] + H+ [cytosol] + Nickel [cytosol] + Phosphate [cytosol] | several | 3.6.3.24 | BAJ67705_1 | -
O-antigen unit (O5) translocase | H+ [periplasm] + Undecaprenyl diphosphate galactose-rhamnose-mannose-abequose-acetyl [cytosol] -> H+ [cytosol] + Undecaprenyl diphosphate galactose-rhamnose-mannose-abequose-acetyl [periplasm] | several | - | - | -
O-antigen unit (O5) translocase | Undecaprenyl diphosphate galactose-rhamnose-mannose-abequose-acetyl [periplasm] -> Undecaprenyl diphosphate galactose-rhamnose-mannose-abequose-acetyl [extracellular space] | several | - | - | -
L phenylalanine reversible transport via proton symport | H+ [extracellular space] + L-Phenylalanine [extracellular space] <-> H+ [cytosol] + L-Phenylalanine [cytosol] | several | - | BAJ70087_1 | -
Phosphate transport via ABC system | ATP [cytosol] + H2O [cytosol] + Phosphate [extracellular space] -> ADP [cytosol] + H+ [cytosol] + 2 Phosphate [cytosol] | several | 3.6.3.27 | BAJ67967_1 | -
L-proline transport via ABC system | ATP [cytosol] + H2O [cytosol] + L-Proline [extracellular space] -> ADP [cytosol] + H+ [cytosol] + Phosphate [cytosol] + L-Proline [cytosol] | several | - | BAJ67615_1 and BAJ69270_1 | -
Raffinose transport in via proton symport | H+ [extracellular space] + Raffinose [extracellular space] -> H+ [cytosol] + Raffinose [cytosol] | several | - | - | -
D-ribose transport via ABC system | ATP [cytosol] + H2O [cytosol] + D-Ribose [extracellular space] -> ADP [cytosol] + H+ [cytosol] + Phosphate [cytosol] + D-Ribose [cytosol] | several | 3.6.3.17 | BAJ68061_1 and BAJ69830_1 and BAJ70124_1 | -
L serine reversible transport via proton symport | H+ [extracellular space] + L-Serine [extracellular space] <-> H+ [cytosol] + L-Serine [cytosol] | several | - | BAJ70084_1 | -
SKMt2 | H+ [extracellular space] + Shikimate [extracellular space] <-> H+ [cytosol] + Shikimate [cytosol] | several | - | BAJ67727_1 | -
Sulfate transport in via proton symport | H+ [extracellular space] + Sulfate [extracellular space] -> H+ [cytosol] + Sulfate [cytosol] | several | - | - | -
Spermidine transport via ABC system | ATP [cytosol] + H2O [cytosol] + Spermidine [extracellular space] -> ADP [cytosol] + H+ [cytosol] + Phosphate [cytosol] + Spermidine [cytosol] | several | 3.6.3.31 | - | -
L threonine reversible transport via proton symport | H+ [extracellular space] + L-Threonine [extracellular space] <-> H+ [cytosol] + L-Threonine [cytosol] | several | - | BAJ67653_1 | -
Trehalose  transport via ABC system | ATP [cytosol] + H2O [cytosol] + Trehalose [extracellular space] -> ADP [cytosol] + H+ [cytosol] + Phosphate [cytosol] + Trehalose [cytosol] | several | - | BAJ68061_1 and BAJ69830_1 and BAJ70124_1 | -
L tryptophan reversible transport via proton symport | H+ [extracellular space] + L-Tryptophan [extracellular space] <-> H+ [cytosol] + L-Tryptophan [cytosol] | several | - | BAJ70087_1 | -
Tetradecanoate transport via proton symport | H+ [extracellular space] + Tetradecanoate (n-C14:0) [extracellular space] -> H+ [cytosol] + Tetradecanoate (n-C14:0) [cytosol] | several | - | - | -
Trithionate transport | Trithionate [extracellular space] -> Trithionate [periplasm] | several | - | - | -
L tyrosine reversible transport via proton symport | H+ [extracellular space] + L-Tyrosine [extracellular space] <-> H+ [cytosol] + L-Tyrosine [cytosol] | several | - | BAJ70087_1 | -
Uracil transport in via proton symport | H+ [extracellular space] + Uracil [extracellular space] -> H+ [cytosol] + Uracil [cytosol] | several | - | BAJ69280_1 | -
Urate permease | H+ [extracellular space] + Urate [extracellular space] <-> H+ [cytosol] + Urate [cytosol] | several | - | BAJ67743_1 | -
L-valine transport via ABC system | ATP [cytosol] + H2O [cytosol] + L-Valine [extracellular space] -> ADP [cytosol] + H+ [cytosol] + Phosphate [cytosol] + L-Valine [cytosol] | several | - | BAJ68174_1 and BAJ68175_1 and BAJ68176_1 and BAJ68177_1 and BAJ68178_1 | -
L valine reversible transport via proton symport | H+ [extracellular space] + L-Valine [extracellular space] <-> H+ [cytosol] + L-Valine [cytosol] | several | - | BAJ68706_1 | -
Xanthine transport in via proton symport | H+ [extracellular space] + Xanthine [extracellular space] -> H+ [cytosol] + Xanthine [cytosol] | several | - | BAJ67743_1 or BAJ69255_1 | -
Xylotriose ABC transport | ATP [cytosol] + H2O [cytosol] + Xylotriose [extracellular space] -> ADP [cytosol] + H+ [cytosol] + Phosphate [cytosol] + Xylotriose [cytosol] | several | - | - | -
D-xylose transport via ABC system | ATP [cytosol] + H2O [cytosol] + D-Xylose [extracellular space] -> ADP [cytosol] + H+ [cytosol] + Phosphate [cytosol] + D-Xylose [cytosol] | several | - | BAJ68061_1 and BAJ69830_1 and BAJ70124_1 | -
Oligo-xylan ABC transport | ATP [cytosol] + H2O [cytosol] + Xylan (4 backbone units, 1 glcur side chain) [extracellular space] -> ADP [cytosol] + H+ [cytosol] + Phosphate [cytosol] + Xylan (4 backbone units, 1 glcur side chain) [cytosol] | several | - | - | -
Xylobiose ABC transport | ATP [cytosol] + H2O [cytosol] + Xylobiose [extracellular space] -> ADP [cytosol] + H+ [cytosol] + Phosphate [cytosol] + Xylobiose [cytosol] | several | - | - | -
D-xylose transport in via proton symport | H+ [extracellular space] + D-Xylose [extracellular space] -> H+ [cytosol] + D-Xylose [cytosol] | several | - | BAJ68034_1 | -
L-cysteine transport via ABC system | ATP [cytosol] + H2O [cytosol] + L-Cysteine [extracellular space] -> ADP [cytosol] + L-Cysteine [cytosol] + H+ [cytosol] + Phosphate [cytosol] | several | 3.6.3.21 | - | -
Citrate transport in via Zn complex | Citrate [extracellular space] + H+ [extracellular space] + Zinc [extracellular space] -> Citrate [cytosol] + H+ [cytosol] + Zinc [cytosol] | several | - | - | -
Zinc transport out via antiport | Zinc [cytosol] + H+ [extracellular space] + Potassium [extracellular space] -> H+ [cytosol] + Potassium [cytosol] + Zinc [extracellular space] | several | - | BAJ68450_1 | -
Zinc transport via ABC system | ATP [cytosol] + H2O [cytosol] + Zinc [extracellular space] -> ADP [cytosol] + H+ [cytosol] + Phosphate [cytosol] + Zinc [cytosol] | several | 3.6.3.5 | - | -
Copper transport via ABC system | ATP [cytosol] + H2O [cytosol] + Cu2+ [extracellular space] -> ADP [cytosol] + Cu2+ [cytosol] + H+ [cytosol] + Phosphate [cytosol] | several | 3.6.3.4 | BAJ67698_1 | -
Copper export via ATPase | ATP [cytosol] + Cu2+ [cytosol] + H2O [cytosol] -> ADP [cytosol] + H+ [cytosol] + Phosphate [cytosol] + Cu2+ [extracellular space] | several | 3.6.3.4 | BAJ67698_1 or BAJ67850_1 | -